Pathway: Carbon metabolism - Clostridium botulinum A ATCC 19397
KEGG pathway cba01200
Organism: Clostridium botulinum A ATCC 19397 (Prokaryotes > Bacteria > Clostridia > Clostridium)
Derived from the reference map by orthology, which does not show that the pathway is active here.
Class: Pathway map

[Glycolysis (Embden-Meyerhof pathway), glucose => pyruvate (module M00001, complete in this genome)]
1. alpha-D-Glucose => alpha-D-Glucose 6-phosphate. ATP + alpha-D-Glucose <=> ADP + alpha-D-Glucose 6-phosphate (R01786, EC 2.7.1.2). Catalysed by glucokinase: CLB_1622.
2. alpha-D-Glucose 6-phosphate <=> D-Fructose 6-phosphate (R13199, EC 5.3.1.9). Catalysed by glucose-6-phosphate isomerase: pgi (CLB_3335).
3. D-Fructose 6-phosphate => D-Fructose 1,6-bisphosphate. ATP + D-Fructose 6-phosphate <=> ADP + D-Fructose 1,6-bisphosphate (R00756, EC 2.7.1.11). Catalysed by 6-phosphofructokinase 1: pfkA (CLB_3429).
4. D-Fructose 1,6-bisphosphate <=> Glycerone phosphate + D-Glyceraldehyde 3-phosphate (R01068, EC 4.1.2.13). Catalysed by fructose-bisphosphate aldolase, class II: fba (CLB_0234).
5. Glycerone phosphate <=> D-Glyceraldehyde 3-phosphate. D-Glyceraldehyde 3-phosphate <=> Glycerone phosphate (R01015, EC 5.3.1.1). Catalysed by triosephosphate isomerase (TIM): tpiA (CLB_0269).
6. D-Glyceraldehyde 3-phosphate <=> 3-Phospho-D-glyceroyl phosphate. D-Glyceraldehyde 3-phosphate + Orthophosphate + NAD+ <=> 3-Phospho-D-glyceroyl phosphate + NADH + H+ (R01061, EC 1.2.1.12, 1.2.1.59). Catalysed by glyceraldehyde 3-phosphate dehydrogenase (phosphorylating): gap-1 (CLB_0267); glyceraldehyde-3-phosphate dehydrogenase (NAD(P)+) (phosphorylating): gap-2 (CLB_1135). Alternatively: D-Glyceraldehyde 3-phosphate + Orthophosphate + NADP+ <=> 3-Phospho-D-glyceroyl phosphate + NADPH + H+ (R01063, EC 1.2.1.59). Catalysed by glyceraldehyde-3-phosphate dehydrogenase (NAD(P)+) (phosphorylating): gap-2.
7. 3-Phospho-D-glyceroyl phosphate <=> 3-Phospho-D-glycerate. ATP + 3-Phospho-D-glycerate <=> ADP + 3-Phospho-D-glyceroyl phosphate (R01512, EC 2.7.2.3). Catalysed by phosphoglycerate kinase: pgk (CLB_0268).
8. 3-Phospho-D-glycerate <=> 2-Phospho-D-glycerate. 2-Phospho-D-glycerate <=> 3-Phospho-D-glycerate (R01518, EC 5.4.2.12). Catalysed by 2,3-bisphosphoglycerate-independent phosphoglycerate mutase: gpmI (CLB_0270).
9. 2-Phospho-D-glycerate <=> Phosphoenolpyruvate. 2-Phospho-D-glycerate <=> Phosphoenolpyruvate + H2O (R00658, EC 4.2.1.11). Catalysed by enolase 1/2/3: eno (CLB_0271).
10. Phosphoenolpyruvate => Pyruvate. ATP + Pyruvate <=> ADP + Phosphoenolpyruvate (R00200, EC 2.7.1.40). Catalysed by pyruvate kinase: pykA (CLB_3428).

[Pentose phosphate pathway, non-oxidative phase, fructose-6P => ribose-5P (module M00007, complete in this genome)]
1. D-Fructose 6-phosphate + D-Glyceraldehyde 3-phosphate <=> D-Erythrose 4-phosphate + D-Xylulose 5-phosphate (R01067, EC 2.2.1.1). Catalysed by transketolase: CLB_3450, CLB_3451.
2. D-Erythrose 4-phosphate + D-Fructose 6-phosphate <=> Sedoheptulose 7-phosphate + D-Glyceraldehyde 3-phosphate. Sedoheptulose 7-phosphate + D-Glyceraldehyde 3-phosphate <=> D-Erythrose 4-phosphate + D-Fructose 6-phosphate (R08575, EC 2.2.1.2). Catalysed by transaldolase: CLB_1321, CLB_2092.
3. Sedoheptulose 7-phosphate + D-Glyceraldehyde 3-phosphate <=> D-Ribose 5-phosphate + D-Xylulose 5-phosphate (R01641, EC 2.2.1.1). Catalysed by transketolase: CLB_3450, CLB_3451.
4. D-Xylulose 5-phosphate <=> D-Ribulose 5-phosphate. D-Ribulose 5-phosphate <=> D-Xylulose 5-phosphate (R01529, EC 5.1.3.1). Catalysed by ribulose-phosphate 3-epimerase: rpe (CLB_2375).
5. D-Ribulose 5-phosphate <=> D-Ribose 5-phosphate. D-Ribose 5-phosphate <=> D-Ribulose 5-phosphate (R01056, EC 5.3.1.6). Catalysed by ribose 5-phosphate isomerase B: rpiB (CLB_0180).

[Glycine cleavage system (module M00621, complete in this genome)]
1. Glycine + Lipoylprotein <=> [Protein]-S8-aminomethyldihydrolipoyllysine + CO2 (R03425, EC 1.4.4.2). Catalysed by glycine cleavage system P protein (glycine dehydrogenase) subunit 1: gcvPA (CLB_0737); glycine cleavage system P protein (glycine dehydrogenase) subunit 2: gcvPB (CLB_0738).
2. [Protein]-S8-aminomethyldihydrolipoyllysine + Tetrahydrofolate <=> Dihydrolipoylprotein + 5,10-Methylenetetrahydrofolate + Ammonia (R04125, EC 2.1.2.10). Catalysed by glycine cleavage system T protein (aminomethyltransferase): gcvT (CLB_0735).
3. Dihydrolipoylprotein => Lipoylprotein. Dihydrolipoylprotein + NAD+ <=> Lipoylprotein + NADH + H+ (R03815, EC 1.8.1.4). Catalysed by dihydrolipoyl dehydrogenase: CLB_0739, acoL (CLB_1651).
4. From the substrate of step 2: Glycine + Tetrahydrofolate => Ammonia + 5,10-Methylenetetrahydrofolate. Glycine + Tetrahydrofolate + NAD+ <=> 5,10-Methylenetetrahydrofolate + Ammonia + CO2 + NADH + H+ (R01221, EC 1.4.1.27). Catalysed by glycine cleavage system P protein (glycine dehydrogenase) subunit 1: gcvPA; glycine cleavage system P protein (glycine dehydrogenase) subunit 2: gcvPB; dihydrolipoyl dehydrogenase: CLB_0739, acoL; glycine cleavage system T protein (aminomethyltransferase): gcvT; glycine cleavage system H protein: gcvH (CLB_0736).

[Citrate cycle, first carbon oxidation, oxaloacetate => 2-oxoglutarate (module M00010, complete in this genome)]
1. Oxaloacetate + Acetyl-CoA <=> Citrate. Citrate + CoA <=> Acetyl-CoA + H2O + Oxaloacetate (R00351, EC 2.3.3.3). Catalysed by citrate (Re)-synthase: CLB_0450.
2. Citrate => Isocitrate. Citrate <=> cis-Aconitate + H2O (R01325, EC 4.2.1.3). Catalysed by aconitate hydratase A / 2-methylisocitrate dehydratase: CLB_0451. Then: Isocitrate <=> cis-Aconitate + H2O (R01900, EC 4.2.1.3). Catalysed by aconitate hydratase A / 2-methylisocitrate dehydratase: CLB_0451. Alternatively: Citrate <=> Isocitrate (R01324, EC 4.2.1.3). Catalysed by aconitate hydratase A / 2-methylisocitrate dehydratase: CLB_0451.
3. Isocitrate <=> 2-Oxoglutarate. Isocitrate + NAD+ <=> 2-Oxoglutarate + CO2 + NADH + H+ (R00709, EC 1.1.1.41). Catalysed by isocitrate dehydrogenase (NAD+): CLB_0452.

[Pyruvate oxidation, pyruvate => acetyl-CoA (module M00307, complete in this genome)]
1. Pyruvate + Thiamin diphosphate => 2-(alpha-Hydroxyethyl)thiamine diphosphate. Reaction R00014. No gene is listed for this step.
2. 2-(alpha-Hydroxyethyl)thiamine diphosphate + Enzyme N6-(lipoyl)lysine => [Dihydrolipoyllysine-residue acetyltransferase] S-acetyldihydrolipoyllysine + Thiamin diphosphate. Reaction R03270. No gene is listed for this step.
3. [Dihydrolipoyllysine-residue acetyltransferase] S-acetyldihydrolipoyllysine => Acetyl-CoA + Enzyme N6-(dihydrolipoyl)lysine. Acetyl-CoA + Enzyme N6-(dihydrolipoyl)lysine <=> CoA + [Dihydrolipoyllysine-residue acetyltransferase] S-acetyldihydrolipoyllysine (R02569, EC 2.3.1.12). Catalysed by pyruvate dehydrogenase E2 component (dihydrolipoyllysine-residue acetyltransferase): acoC (CLB_1650).
* Alternative to steps 1-3: Pyruvate => Acetyl-CoA. Pyruvate + CoA + NAD+ <=> Acetyl-CoA + CO2 + NADH + H+ (R00209, EC 1.2.1.104). Catalysed by dihydrolipoyl dehydrogenase: CLB_0739, acoL; pyruvate dehydrogenase E2 component (dihydrolipoyllysine-residue acetyltransferase): acoC. Alternatively: 2 Reduced ferredoxin + Acetyl-CoA + CO2 + 2 H+ <=> 2 Oxidized ferredoxin + Pyruvate + CoA (R01196, EC 1.2.7.1, 1.2.7.11). Catalysed by 2-oxoglutarate/2-oxoacid ferredoxin oxidoreductase subunit alpha: CLB_3479; pyruvate-ferredoxin/flavodoxin oxidoreductase: CLB_1223, CLB_2701. Alternatively: Pyruvate + CoA + Oxidized flavodoxin <=> Acetyl-CoA + CO2 + Reduced flavodoxin (R10866, EC 1.2.8.1). Catalysed by pyruvate-ferredoxin/flavodoxin oxidoreductase: CLB_1223, CLB_2701.
4. Enzyme N6-(dihydrolipoyl)lysine => Enzyme N6-(lipoyl)lysine. Enzyme N6-(dihydrolipoyl)lysine + NAD+ <=> Enzyme N6-(lipoyl)lysine + NADH + H+ (R07618, EC 1.8.1.4). Catalysed by dihydrolipoyl dehydrogenase: CLB_0739, acoL.

[Cysteine biosynthesis, serine => cysteine (module M00021, complete in this genome)]
1. L-Serine => O-Acetyl-L-serine. L-Serine + Acetyl-CoA <=> O-Acetyl-L-serine + CoA (R00586, EC 2.3.1.30). Catalysed by serine O-acetyltransferase: cysE (CLB_0247).
2. O-Acetyl-L-serine + Hydrogen sulfide => L-Cysteine. O-Acetyl-L-serine + Hydrogen sulfide <=> L-Cysteine + Acetate (R00897, EC 2.5.1.47). Catalysed by cysteine synthase: cysK-1 (CLB_0246), CLB_0765, cysK-2 (CLB_1210).

[Phosphate acetyltransferase-acetate kinase pathway, acetyl-CoA => acetate (module M00579, complete in this genome)]
1. Acetyl-CoA <=> Acetyl phosphate. Acetyl-CoA + Orthophosphate <=> CoA + Acetyl phosphate (R00230, EC 2.3.1.8). Catalysed by phosphate acetyltransferase: pta (CLB_2325); putative phosphotransacetylase: CLB_2044.
2. Acetyl phosphate <=> Acetate. ATP + Acetate <=> ADP + Acetyl phosphate (R00315, EC 2.7.2.1). Catalysed by acetate kinase: ackA (CLB_2324).

[Reductive pentose phosphate cycle (Calvin cycle) (module M00165, partly present)]
1. CO2 + D-Ribulose 1,5-bisphosphate => 3-Phospho-D-glycerate. Reaction R00024. No gene is listed for this step.
2. 3-Phospho-D-glycerate <=> 3-Phospho-D-glyceroyl phosphate. Reaction R01512 (pgk), as in step 7 of module M00001.
3. 3-Phospho-D-glyceroyl phosphate <=> D-Glyceraldehyde 3-phosphate. Reaction R01061 (gap-1, gap-2), as in step 6 of module M00001. Alternatively: Reaction R01063 (gap-2), as in step 6 of module M00001.
4. D-Glyceraldehyde 3-phosphate <=> Glycerone phosphate. Reaction R01015 (tpiA), as in step 5 of module M00001.
5. D-Glyceraldehyde 3-phosphate + Glycerone phosphate <=> D-Fructose 1,6-bisphosphate. Reaction R01068 (fba), as in step 4 of module M00001.
6. D-Fructose 1,6-bisphosphate => D-Fructose 6-phosphate. D-Fructose 1,6-bisphosphate + H2O <=> D-Fructose 6-phosphate + Orthophosphate (R00762, EC 3.1.3.11). Catalysed by fructose-1,6-bisphosphatase II: glpX (CLB_2558).
7. D-Fructose 6-phosphate + D-Glyceraldehyde 3-phosphate <=> D-Erythrose 4-phosphate + D-Xylulose 5-phosphate. Reaction R01067 (CLB_3450, CLB_3451), as in step 1 of module M00007.
8. D-Erythrose 4-phosphate + Glycerone phosphate => Sedoheptulose 1,7-bisphosphate. Sedoheptulose 1,7-bisphosphate <=> Glycerone phosphate + D-Erythrose 4-phosphate (R01829, EC 4.1.2.13). Catalysed by fructose-bisphosphate aldolase, class II: fba.
9. From the product of step 7: D-Erythrose 4-phosphate + D-Fructose 6-phosphate <=> Sedoheptulose 7-phosphate + D-Glyceraldehyde 3-phosphate. Reaction R08575 (CLB_1321, CLB_2092), as in step 2 of module M00007.
10. From the product of step 8: Sedoheptulose 1,7-bisphosphate => Sedoheptulose 7-phosphate. Reaction R01845. No gene is listed for this step.
11. Sedoheptulose 7-phosphate + D-Glyceraldehyde 3-phosphate <=> D-Ribose 5-phosphate + D-Xylulose 5-phosphate. Reaction R01641 (CLB_3450, CLB_3451), as in step 3 of module M00007.
12. D-Ribose 5-phosphate <=> D-Ribulose 5-phosphate. Reaction R01056 (rpiB), as in step 5 of module M00007.
13. From the product of step 11: D-Xylulose 5-phosphate <=> D-Ribulose 5-phosphate. Reaction R01529 (rpe), as in step 4 of module M00007.
14. D-Ribulose 5-phosphate => D-Ribulose 1,5-bisphosphate. Reaction R01523. No gene is listed for this step.

[Reductive acetyl-CoA pathway (Wood-Ljungdahl pathway) (module M00377, partly present)]
1. CO2 <=> CO. CO + H2O + 2 Oxidized ferredoxin <=> CO2 + 2 Reduced ferredoxin + 2 H+ (R07157, EC 1.2.7.4). Catalysed by anaerobic carbon-monoxide dehydrogenase iron sulfur subunit: CLB_1360; anaerobic carbon-monoxide dehydrogenase catalytic subunit: CLB_1359, CLB_2157.
2. From the substrate of step 1: CO2 => Formate. Reaction R00134 or R12754. No gene is listed for this step.
3. Formate + Tetrahydrofolate => 10-Formyltetrahydrofolate. Tetrahydrofolate + Formate + ATP <=> ADP + Orthophosphate + 10-Formyltetrahydrofolate (R00943, EC 6.3.4.3). Catalysed by formate--tetrahydrofolate ligase: fhs (CLB_3598).
4. 10-Formyltetrahydrofolate => 5,10-Methenyltetrahydrofolate. 5,10-Methenyltetrahydrofolate + H2O <=> 10-Formyltetrahydrofolate + H+ (R01655, EC 3.5.4.9). Catalysed by methylenetetrahydrofolate dehydrogenase (NADP+) / methenyltetrahydrofolate cyclohydrolase: folD (CLB_1203); methenyltetrahydrofolate cyclohydrolase: fchA (CLB_1202).
5. 5,10-Methenyltetrahydrofolate => 5,10-Methylenetetrahydrofolate. 5,10-Methylenetetrahydrofolate + NADP+ <=> 5,10-Methenyltetrahydrofolate + NADPH (R01220, EC 1.5.1.5). Catalysed by methylenetetrahydrofolate dehydrogenase (NADP+) / methenyltetrahydrofolate cyclohydrolase: folD.
6. 5,10-Methylenetetrahydrofolate => 5-Methyltetrahydrofolate. 5-Methyltetrahydrofolate + NAD+ <=> 5,10-Methylenetetrahydrofolate + NADH + H+ (R07168, EC 1.5.1.54). Catalysed by methylenetetrahydrofolate reductase (NADH): metF (CLB_1639).
7. CO + 5-Methyltetrahydrofolate => Tetrahydrofolate + Acetyl-CoA. Reaction R02289 then R08433 or R10243. No gene is listed for this step.

[Semi-phosphorylative Entner-Doudoroff pathway, gluconate => glycerate-3P (module M00308, partly present)]
1. D-Gluconic acid => 2-Dehydro-3-deoxy-D-gluconate. Reaction R01538. No gene is listed for this step.
2. 2-Dehydro-3-deoxy-D-gluconate => 2-Dehydro-3-deoxy-6-phospho-D-gluconate. ATP + 2-Dehydro-3-deoxy-D-gluconate <=> ADP + 2-Dehydro-3-deoxy-6-phospho-D-gluconate (R01541, EC 2.7.1.45). Catalysed by 2-dehydro-3-deoxygluconokinase: CLB_0337.
3. 2-Dehydro-3-deoxy-6-phospho-D-gluconate <=> D-Glyceraldehyde 3-phosphate + Pyruvate (R05605, EC 4.1.2.14). Catalysed by 2-dehydro-3-deoxyphosphogluconate aldolase / (4S)-4-hydroxy-2-oxoglutarate aldolase: eda (CLB_0336).
4. D-Glyceraldehyde 3-phosphate <=> 3-Phospho-D-glyceroyl phosphate. Reaction R01061 (gap-1, gap-2), as in step 6 of module M00001. Alternatively: Reaction R01063 (gap-2), as in step 6 of module M00001.
5. 3-Phospho-D-glyceroyl phosphate <=> 3-Phospho-D-glycerate. Reaction R01512 (pgk), as in step 7 of module M00001.

[Further reactions]
* Acetyl-CoA => Malonyl-CoA. ATP + Acetyl-CoA + HCO3- <=> ADP + Orthophosphate + Malonyl-CoA (R00742, EC 6.4.1.2). Catalysed by acetyl-CoA carboxylase, biotin carboxylase subunit: accC (CLB_3676); acetyl-CoA carboxylase carboxyl transferase subunit alpha: accA (CLB_3674); acetyl-CoA carboxylase carboxyl transferase subunit beta: accD (CLB_3675); acetyl-CoA carboxylase biotin carboxyl carrier protein: accB (CLB_3678).
* Fumarate <=> (S)-Malate. (S)-Malate <=> Fumarate + H2O (R01082, EC 4.2.1.2). Catalysed by fumarate hydratase subunit alpha: CLB_3498; fumarate hydratase subunit beta: CLB_3497.
* Crotonoyl-CoA <=> (S)-3-Hydroxybutanoyl-CoA. (S)-3-Hydroxybutanoyl-CoA <=> Crotonoyl-CoA + H2O (R03026, EC 4.2.1.150). Catalysed by short-chain-enoyl-CoA hydratase: crt (CLB_3238).
* Acetoacetyl-CoA <=> Acetyl-CoA. 2 Acetyl-CoA <=> CoA + Acetoacetyl-CoA (R00238, EC 2.3.1.9). Catalysed by acetyl-CoA C-acetyltransferase: CLB_3236.
* Pyruvate => Phosphoenolpyruvate. ATP + Pyruvate + Orthophosphate <=> AMP + Phosphoenolpyruvate + Diphosphate (R00206, EC 2.7.9.1). Catalysed by pyruvate, orthophosphate dikinase: ppdK (CLB_2905).
* Pyruvate => Oxaloacetate. ATP + Pyruvate + HCO3- <=> ADP + Orthophosphate + Oxaloacetate (R00344, EC 6.4.1.1). Catalysed by pyruvate carboxylase: pyc (CLB_3368).
* Succinyl-CoA <=> 2-Oxoglutarate. 2 Reduced ferredoxin + Succinyl-CoA + CO2 + 2 H+ <=> 2 Oxidized ferredoxin + 2-Oxoglutarate + CoA (R01197, EC 1.2.7.11, 1.2.7.3). Catalysed by 2-oxoglutarate/2-oxoacid ferredoxin oxidoreductase subunit alpha: CLB_3479; 2-oxoglutarate ferredoxin oxidoreductase subunit delta: CLB_3480.
* Glycine => L-Serine. 5,10-Methylenetetrahydrofolate + Glycine + H2O <=> Tetrahydrofolate + L-Serine (R00945, EC 2.1.2.1). Catalysed by glycine hydroxymethyltransferase: glyA (CLB_2536).
* (S)-Malate <=> Pyruvate. (S)-Malate + NAD+ <=> Pyruvate + CO2 + NADH + H+ (R00214, EC 1.1.1.38). Catalysed by malate dehydrogenase (oxaloacetate-decarboxylating): CLB_0251, CLB_0289.
* CO2 <=> Formylmethanofuran. Formylmethanofuran + 2 Oxidized ferredoxin + H2O <=> Methanofuran + 2 Reduced ferredoxin + CO2 + 2 H+ (R03015, EC 1.2.7.12). Catalysed by formylmethanofuran dehydrogenase subunit E: CLB_1687.
* Propanoyl-CoA => Propenoyl-CoA. Electron-transferring flavoprotein + Propanoyl-CoA <=> Reduced electron-transferring flavoprotein + Propenoyl-CoA (R04432, EC 1.3.8.1). Catalysed by butyryl-CoA dehydrogenase: bcd (CLB_3235).
* Dimethylamine => 2-(Methylthio)ethanesulfonate. Dimethylamine + Coenzyme M <=> 2-(Methylthio)ethanesulfonate + Methylamine (R09999, EC 2.1.1.247, 2.1.1.249). Catalysed by dimethylamine corrinoid protein: mtbC (CLB_1518).
* 3-Phospho-D-glycerate => 3-Phosphonooxypyruvate. 3-Phospho-D-glycerate + NAD+ <=> 3-Phosphonooxypyruvate + NADH + H+ (R01513, EC 1.1.1.95). Catalysed by D-3-phosphoglycerate dehydrogenase / 2-oxoglutarate reductase: serA (CLB_1164).
* D-Ribose 5-phosphate <=> 5-Phospho-alpha-D-ribose 1-diphosphate. ATP + D-Ribose 5-phosphate <=> AMP + 5-Phospho-alpha-D-ribose 1-diphosphate (R01049, EC 2.7.6.1). Catalysed by ribose-phosphate pyrophosphokinase: prs (CLB_3625).
* (Z)-But-2-ene-1,2,3-tricarboxylate <=> (2S,3R)-3-Hydroxybutane-1,2,3-tricarboxylate. (2S,3R)-3-Hydroxybutane-1,2,3-tricarboxylate <=> (Z)-But-2-ene-1,2,3-tricarboxylate + H2O (R04425, EC 4.2.1.99). Catalysed by aconitate hydratase A / 2-methylisocitrate dehydratase: CLB_0451.
* D-Glyceraldehyde => D-Glycerate. D-Glyceraldehyde + H2O + Oxidized ferredoxin <=> D-Glycerate + H+ + Reduced ferredoxin (R08571, EC 1.2.7.5). Catalysed by aldehyde:ferredoxin oxidoreductase: aor (CLB_1874).
* Butanoyl-CoA => Crotonoyl-CoA. Butanoyl-CoA + FAD <=> FADH2 + Crotonoyl-CoA (R01175, EC 1.3.8.1). Catalysed by butyryl-CoA dehydrogenase: bcd.
* (S)-3-Hydroxybutanoyl-CoA <=> Acetoacetyl-CoA. (S)-3-Hydroxybutanoyl-CoA + NADP+ <=> Acetoacetyl-CoA + NADPH + H+ (R01976, EC 1.1.1.157). Catalysed by 3-hydroxybutyryl-CoA dehydrogenase: hbd (CLB_3237).
* D-Glyceraldehyde 3-phosphate => 3-Phospho-D-glycerate. D-Glyceraldehyde 3-phosphate + NADP+ + H2O <=> 3-Phospho-D-glycerate + NADPH + H+ (R01058, EC 1.2.1.9). Catalysed by glyceraldehyde-3-phosphate dehydrogenase (NADP+): gapN (CLB_1281).
* 2-Oxoglutarate => Succinyl-CoA. 2-Oxoglutarate + CoA + NAD+ <=> Succinyl-CoA + CO2 + NADH + H+ (R08549, EC 1.2.1.105). Catalysed by dihydrolipoyl dehydrogenase: CLB_0739, acoL.
* alpha-D-Glucose 6-phosphate <=> beta-D-Fructose 6-phosphate (R02740, EC 5.3.1.9). Catalysed by glucose-6-phosphate isomerase: pgi.
* L-Serine => Ammonia + Pyruvate. L-Serine <=> Pyruvate + Ammonia (R00220, EC 4.3.1.17, 4.3.1.19). Catalysed by L-serine dehydratase: sdhB (CLB_1243), sdhA (CLB_1244); threonine dehydratase: ilvA (CLB_3562).
* Ammonia => Carbamoyl phosphate. ATP + Ammonia + HCO3- <=> ADP + Carbamoyl phosphate + H2O (R00150, EC 2.7.2.2). Catalysed by carbamate kinase: arcC (CLB_2535).
* Formylmethanofuran => Formate. Formylmethanofuran + H2O <=> Formate + Methanofuran (R08060, EC 1.2.7.12). Catalysed by formylmethanofuran dehydrogenase subunit E: CLB_1687.

[Modules complete in this genome]
* Cysteine biosynthesis, serine => cysteine (M00021)
* Citrate cycle, first carbon oxidation, oxaloacetate => 2-oxoglutarate (M00010)
* Glycolysis, core module involving three-carbon compounds (M00002)
* PRPP biosynthesis, ribose-5P => PRPP (M00005)
* Glycolysis (Embden-Meyerhof pathway), glucose => pyruvate (M00001)
* Pentose phosphate pathway, non-oxidative phase, fructose-6P => ribose-5P (M00007)
* Glycine cleavage system (M00621)
* Phosphate acetyltransferase-acetate kinase pathway, acetyl-CoA => acetate (M00579)
* Pyruvate oxidation, pyruvate => acetyl-CoA (M00307)
